Lactobacillus salivarius strain KLA003 (Tjmoutinho/Lactobacillus): Cysteine and methionine metabolism
Organism: Ligilactobacillus salivarius
12 reactions and 12 genes.
The model file names no subsystems; reactions are grouped by the subsystem or pathway that their identifiers have in BiGG, VMH, KEGG or MetaCyc, so a group may be only a fragment of its pathway.

1. Methylthioadenosine methylthioribohydrolase (rxn01021_c), EC 3.2.2.16, 3.2.2.9
   H2O + 5-Methylthioadenosine <-> Adenine + 5-Methylthio-D-ribose  (cytosol)
   Genes: 1624__SBML_DOTSSBML_DOT__peg_._747 and 1624__SBML_DOTSSBML_DOT__peg_._747

2. S-Adenosyl-L-homocysteine homocysteinylribohydrolase (rxn00143_c), EC 3.2.2.9
   H2O + S-Adenosyl-homocysteine <-> Adenine + S-Ribosylhomocysteine  (cytosol)
   Genes: 1624__SBML_DOTSSBML_DOT__peg_._747 and 1624__SBML_DOTSSBML_DOT__peg_._747

3. O-acetyl-L-homoserine acetate-lyase (L-homocysteine forming) (rxn06078_c)
   H2S2O3 + O-Acetyl-L-homoserine + trdrd -> Acetate + H+ + Sulfite + Homocysteine + trdox  (cytosol)
   Genes: 1624__SBML_DOTSSBML_DOT__peg_._1377

4. S-Adenosyl-L-methionine:L-homocysteine S-methyltransferase (rxn00452_c), EC 2.1.1.10
   S-Adenosyl-L-methionine + Homocysteine -> S-Adenosyl-homocysteine + L-Methionine + H+  (cytosol)
   Genes: 1624__SBML_DOTSSBML_DOT__peg_._1350

5. ATP:L-methionine S-adenosyltransferase (rxn00126_c), EC 2.5.1.6
   H2O + ATP + L-Methionine -> Phosphate + PPi + S-Adenosyl-L-methionine + H+  (cytosol)
   Genes: 1624__SBML_DOTSSBML_DOT__peg_._840

6. 2-keto-4-methylthiobutyrate transamination (rxn05108_c), EC 2.6.1.5, 2.6.1.57
   L-Glutamate + 4-methylthio 2-oxobutyrate <-> 2-Oxoglutarate + L-Methionine  (cytosol)
   Genes: 1624__SBML_DOTSSBML_DOT__peg_._1918

7. 3-Mercaptolactate:NAD+ oxidoreductase (rxn02228_c), EC 1.1.1.27
   NAD + 3-Mercaptolactate <-> NADH + H+ + Mercaptopyruvate  (cytosol)
   Genes: 1624__SBML_DOTSSBML_DOT__peg_._1814 or 1624__SBML_DOTSSBML_DOT__peg_._2077 or 1624__SBML_DOTSSBML_DOT__peg_._733

8. Succinyl-CoA:L-homoserine O-succinyltransferase (rxn01304_c), EC 2.3.1.46
   Succinyl-CoA + L-Homoserine -> CoA + O-Succinyl-L-homoserine  (cytosol)
   Genes: 1624__SBML_DOTSSBML_DOT__peg_._1372 or 1624__SBML_DOTSSBML_DOT__peg_._1378

9. O4-succinyl-L-homoserine:hydrogen sulfide S-(3-amino-3-carboxypropyl)transferase (rxn05957_c), EC 2.5.1.-, 2.5.1.48
   H2S + O-Succinyl-L-homoserine -> Succinate + Homocysteine  (cytosol)
   Genes: 1624__SBML_DOTSSBML_DOT__peg_._1377

10. O3-acetyl-L-serine:hydrogen-sulfide 2-amino-2-carboxyethyltransferase (rxn00649_c), EC 2.5.1.47, 2.5.1.65
   H2S + O-Acetyl-L-serine -> Acetate + L-Cysteine  (cytosol)
   Genes: 1624__SBML_DOTSSBML_DOT__peg_._1373

11. L-Cysteine hydrogen-sulfide-lyase (deaminating; pyruvate-forming) (rxn00566_c), EC 4.1.99.1, 4.4.1.1, 4.4.1.28
   H2O + L-Cysteine -> NH3 + Pyruvate + H+ + H2S  (cytosol)
   Genes: 1624__SBML_DOTSSBML_DOT__peg_._2324

12. O-acetyl-L-homoserine:hydrogen sulfide S-(3-amino-3-carboxypropyl)transferase (rxn00952_c), EC 2.5.1.49, 4.2.99.10
   H2S + O-Acetyl-L-homoserine -> Acetate + Homocysteine  (cytosol)
   Genes: 1624__SBML_DOTSSBML_DOT__peg_._1377

Genes: 1624__SBML_DOTSSBML_DOT__peg_._747, 1624__SBML_DOTSSBML_DOT__peg_._1350, 1624__SBML_DOTSSBML_DOT__peg_._1373, 1624__SBML_DOTSSBML_DOT__peg_._1377, 1624__SBML_DOTSSBML_DOT__peg_._2324, 1624__SBML_DOTSSBML_DOT__peg_._840, 1624__SBML_DOTSSBML_DOT__peg_._1814, 1624__SBML_DOTSSBML_DOT__peg_._2077, 1624__SBML_DOTSSBML_DOT__peg_._733, 1624__SBML_DOTSSBML_DOT__peg_._1918, 1624__SBML_DOTSSBML_DOT__peg_._1372, 1624__SBML_DOTSSBML_DOT__peg_._1378